iJO1366_updated (auz107/DS_Lab): Transport, Outer Membrane
Organism: Escherichia coli str. K-12 substr. MG1655
46 reactions and 24 genes.

- 1,4-alpha-D-glucan [extracellular] => 1,4-alpha-D-glucan [periplasm]. 1,4-alpha-D-glucan transport via diffusion (extracellular to periplasm) irreversible (EC 2.4.1.161), encoded by lamB.
- N-Acetylneuraminate [extracellular] <=> N-Acetylneuraminate [periplasm]. N-acetylneuraminate transport via diffusion (extracellular to periplasm), encoded by nanC or ompF or ompC.
- Adenosine [extracellular] <=> Adenosine [periplasm]. adenosine transport via diffusion (extracellular to periplasm), encoded by tsx.
- Adenosylcobalamin [extracellular] + H+ [periplasm] => H+ [cytoplasm] + Adenosylcobalamin [periplasm]. Adenosylcobalimin transport via ton system (extermal), encoded by btuB and (tonB and exbD and exbB).
- aerobactin minus Fe3 [periplasm] + H+ [periplasm] => H+ [cytoplasm] + aerobactin minus Fe3 [extracellular]. aerobactin secretion (to extracellular), no gene assigned.
- Aerobactin [extracellular] + H+ [periplasm] => H+ [cytoplasm] + Aerobactin [periplasm]. aerobactin transport via ton system (extracellular), no gene assigned.
- Cobinamide [extracellular] + H+ [periplasm] => H+ [cytoplasm] + Cobinamide [periplasm]. Cobinamide transport via ton system (extermal), encoded by btuB and (tonB and exbD and exbB).
- Cob(I)alamin [extracellular] + H+ [periplasm] => H+ [cytoplasm] + Cob(I)alamin [periplasm]. Cob(1)alamin transport via ton system (extermal), encoded by btuB and (tonB and exbD and exbB).
- Chloramphenicol [periplasm] + H+ [periplasm] => H+ [cytoplasm] + Chloramphenicol [extracellular]. Chloramphenicol transport via TolC system, encoded by (acrA and acrB and tolC) or (acrA and acrD and tolC).
- coprogen [extracellular] + H+ [periplasm] => H+ [cytoplasm] + coprogen [periplasm]. Coprogen transport via ton system (extracellular), encoded by fhuE and (tonB and exbD and exbB).
- Cu+ [cytoplasm] + H+ [extracellular] => H+ [cytoplasm] + Cu+ [extracellular]. copper transport out via proton antiport, encoded by cusC and cusF and cusB and cusA.
- Deoxyadenosine [extracellular] <=> Deoxyadenosine [periplasm]. deoxyadenosine transport via diffusion (extracellular to periplasm), encoded by tsx.
- Deoxycytidine [extracellular] <=> Deoxycytidine [periplasm]. deoxycytidine transport via diffusion (extracellular to periplasm), encoded by tsx.
- Dodecanoate (n-C12:0) [extracellular] => Dodecanoate (n-C12:0) [periplasm]. Fatty acid (dodecanoate) transport via facilitated irreversible diffusion (extracellular to periplasm), encoded by fadL.
- doxorubicin [periplasm] + H+ [periplasm] => H+ [cytoplasm] + doxorubicin [extracellular]. Doxorubicin transport via TolC system, encoded by (acrA and acrB and tolC) or (acrA and acrD and tolC).
- Deoxyuridine [extracellular] <=> Deoxyuridine [periplasm]. deoxyuridine transport via diffusion (extracellular to periplasm), encoded by tsx.
- Fe(III)dicitrate [extracellular] + H+ [periplasm] => H+ [cytoplasm] + Fe(III)dicitrate [periplasm]. ferric-dicitrate transport via ton system (extracellular), encoded by fecA and (tonB and exbD and exbB).
- ferric 2,3-dihydroxybenzoylserine [extracellular] + H+ [periplasm] => H+ [cytoplasm] + ferric 2,3-dihydroxybenzoylserine [periplasm]. ferric 2,3-dihydroxybenzoylserine transport via ton system (extracellular), encoded by (fiu and (tonB and exbD and exbB)) or (cirA and (tonB and exbD and exbB)).
- Fe(III)hydroxamate [extracellular] + H+ [periplasm] => H+ [cytoplasm] + Fe(III)hydroxamate [periplasm]. Fe(III)hydroxamine transport via ton system (extracellular), encoded by fhuA and (tonB and exbD and exbB).
- Ferrichrome [extracellular] + H+ [periplasm] => H+ [cytoplasm] + Ferrichrome [periplasm]. ferrichrome transport via ton system (extracellular), encoded by fhuA and (tonB and exbD and exbB).
- Fe-enterobactin [extracellular] + H+ [periplasm] => H+ [cytoplasm] + Fe-enterobactin [periplasm]. Fe-enterobactin transport via ton system (extracellular), encoded by fepA and (tonB and exbD and exbB).
- ferroxamine [extracellular] + H+ [periplasm] => H+ [cytoplasm] + ferroxamine [periplasm]. ferroxamine transport via ton system (extracellular), encoded by fhuA and (tonB and exbD and exbB).
- fusidic acid [periplasm] + H+ [periplasm] => H+ [cytoplasm] + fusidic acid [extracellular]. Fusidic acid transport via TolC system, encoded by (acrA and acrB and tolC) or (acrA and acrD and tolC).
- D-Glucose [extracellular] => D-Glucose [periplasm]. D-glucose transport via diffusion (extracellular to periplasm) irreversible, encoded by lamB.
- Guanine [extracellular] <=> Guanine [periplasm]. Guanine transport via diffusion (extracellular to periplasm), encoded by tsx.
- Hexadecanoate (n-C16:0) [extracellular] => Hexadecanoate (n-C16:0) [periplasm]. Hexadecanoate transport via facilitated irreversible diffusion (extracellular to periplasm), encoded by fadL.
- Hexadecenoate (n-C16:1) [extracellular] => Hexadecenoate (n-C16:1) [periplasm]. Hexadecenoate transport via facilitated irreversible diffusion (extracellular to periplasm), encoded by fadL.
- Inosine [extracellular] <=> Inosine [periplasm]. inosine transport via diffusion (extracellular to periplasm), encoded by tsx.
- Maltohexaose [extracellular] => Maltohexaose [periplasm]. maltohexaose transport via diffusion (extracellular to periplasm) irreversible, encoded by lamB.
- Maltopentaose [extracellular] => Maltopentaose [periplasm]. maltopentaoseMaltotriose transport via diffusion (extracellular to periplasm) irreversible, encoded by lamB.
- Maltotriose [extracellular] => Maltotriose [periplasm]. Maltotriose transport via diffusion (extracellular to periplasm) irreversible, encoded by lamB.
- Maltotetraose [extracellular] => Maltotetraose [periplasm]. maltotetraoseMaltotriose transport via diffusion (extracellular to periplasm) irreversible, encoded by lamB.
- Maltose [extracellular] => Maltose [periplasm]. maltoseMaltotriose transport via diffusion (extracellular to periplasm) irreversible, encoded by lamB.
- H+ [periplasm] + minocycline [periplasm] => H+ [cytoplasm] + minocycline [extracellular]. Minocycline transport via TolC system, encoded by (acrA and acrB and tolC) or (acrA and acrD and tolC).
- myo-Inositol hexakisphosphate [extracellular] => myo-Inositol hexakisphosphate [periplasm]. myo-inositol phosphate transport via diffusion (extracellular to periplasm), no gene assigned.
- octadecanoate (n-C18:0) [extracellular] => octadecanoate (n-C18:0) [periplasm]. Octadecanoate transport via facilitated irreversible diffusion (extracellular to periplasm), encoded by fadL.
- octadecenoate (n-C18:1) [extracellular] => octadecenoate (n-C18:1) [periplasm]. Octadecenoate (n-C18:1) transport via facilitated irreversible diffusion (extracellular to periplasm), encoded by fadL.
- Protoheme [periplasm] => Protoheme [extracellular]. protoheme transport irreversible out via diffusion (periplasm to extracellular), no gene assigned.
- tetradecanoate (n-C14:0) [extracellular] => tetradecanoate (n-C14:0) [periplasm]. Tetradecanoate transport via facilitated irreversible diffusion (extracellular to periplasm), encoded by fadL.
- tetradecenoate (n-C14:1) [extracellular] => tetradecenoate (n-C14:1) [periplasm]. Tetradecenoate transport via facilitated irreversible diffusion (extracellular to periplasm), encoded by fadL.
- H+ [periplasm] + tetracycline [periplasm] => H+ [cytoplasm] + tetracycline [extracellular]. Tetracycline transport via TolC system, encoded by (acrA and acrB and tolC) or (acrA and acrD and tolC).
- Uridine [extracellular] <=> Uridine [periplasm]. uridine transport via diffusion (extracellular to periplasm), encoded by tsx.
- novobiocin [extracellular] <=> novobiocin [periplasm]. Novobiocin transport via diffusion (extracellular to periplasm), spontaneous (no gene).
- H+ [periplasm] + novobiocin [periplasm] => H+ [cytoplasm] + novobiocin [extracellular]. Novobiocin transport via TolC system, encoded by (acrA and acrB and tolC) or (acrA and acrD and tolC).
- rifampin [extracellular] <=> rifampin [periplasm]. Rifampin transport via diffusion (extracellular to periplasm), spontaneous (no gene).
- H+ [periplasm] + rifampin [periplasm] => H+ [cytoplasm] + rifampin [extracellular]. Rifampin transport via TolC system, encoded by (acrA and acrB and tolC) or (acrA and acrD and tolC).

Genes: lamB, nanC, ompF, ompC, tsx, btuB, tonB, exbD, exbB, acrA, acrB, tolC, acrD, fhuE, cusC, cusF, cusB, cusA, fadL, fecA, fiu, cirA, fhuA, fepA